# Cardiolipin Biosynthesis CL(22:5(7Z,10Z,13Z,16Z,19Z)/18:1(11Z)/22:5(7Z,10Z,13Z,16Z,19Z)/18:1(9Z)) (SMP0095549, PW096570)

Organism: Rattus norvegicus
Category: Metabolic

## Summary
Cardiolipin (CL) is an important component of the inner mitochondrial membrane where it constitutes about 20% of the total lipid composition. It is essential for the optimal function of numerous enzymes that are involved in mitochondrial energy metabolism (Wikipedia). Cardiolipin biosynthesis occurs mainly in the mitochondria, but there also exists an alternative synthesis route for CDP-diacylglycerol that takes place in the endoplasmic reticulum. This second route may supplement this pathway. All membrane-localized enzymes are coloured dark green in the image. First, dihydroxyacetone phosphate (or glycerone phosphate) from glycolysis is used by the cytosolic enzyme glycerol-3-phosphate dehydrogenase [NAD(+)] to synthesize sn-glycerol 3-phosphate. Second, the mitochondrial outer membrane enzyme glycerol-3-phosphate acyltransferase esterifies an acyl-group to the sn-1 position of sn-glycerol 3-phosphate to form 1-acyl-sn-glycerol 3-phosphate (lysophosphatidic acid or LPA). Third, the enzyme 1-acyl-sn-glycerol-3-phosphate acyltransferase converts LPA into phosphatidic acid (PA or 1,2-diacyl-sn-glycerol 3-phosphate) by esterifying an acyl-group to the sn-2 position of the glycerol backbone. PA is then transferred to the inner mitochondrial membrane to continue cardiolipin synthesis. Fourth, magnesium-dependent phosphatidate cytidylyltransferase catalyzes the conversion of PA into CDP-diacylglycerol. Fifth, CDP-diacylglycerol--glycerol-3-phosphate 3-phosphatidyltransferase synthesizes phosphatidylglycerophosphate (PGP). Sixth, phosphatidylglycerophosphatase and protein-tyrosine phosphatase dephosphorylates PGP to form phosphatidylglycerol (PG). Last, cardiolipin synthase catalyzes the synthesis of cardiolipin by transferring a phosphatidyl group from a second CDP-diacylglycerol to PG. It requires a divalent metal cation cofactor.

## Proteins
Phosphatidate cytidylyltransferase (Cds2, G3V8W2); Phosphatidylglycerophosphatase and protein-tyrosine phosphatase 1 (Ptpmt1, G3V7B6); CDP-diacylglycerol--glycerol-3-phosphate 3-phosphatidyltransferase (Pgs1, D4A5W8); Cardiolipin synthase (CMP-forming) (Crls1, Q5U2V5); Glycerol-3-phosphate dehydrogenase [NAD(+)] (Gpd1l, D3ZAP9); Glycerol-3-phosphate acyltransferase 2, mitochondrial (Gpat2, D3ZI76); 1-acylglycerol-3-phosphate O-acyltransferase 1

## Metabolites
CDP-DG(22:5(7Z,10Z,13Z,16Z,19Z)/18:1(11Z)); CDP-DG(22:5(7Z,10Z,13Z,16Z,19Z)/18:1(9Z)); CL(22:5(7Z,10Z,13Z,16Z,19Z)/18:1(11Z)/22:5(7Z,10Z,13Z,16Z,19Z)/18:1(9Z)); Clupanodonoyl-CoA; Coenzyme A; Cytidine monophosphate; Cytidine triphosphate; Dihydroxyacetone phosphate; Glycerol 3-phosphate; Hydrogen Ion; LPA(22:5(7Z,10Z,13Z,16Z,19Z)/0:0); NAD; NADH; PA(22:5(7Z,10Z,13Z,16Z,19Z)/18:1(11Z)); PG(22:5(7Z,10Z,13Z,16Z,19Z)/18:1(11Z)); PGP(22:5(7Z,10Z,13Z,16Z,19Z)/18:1(11Z)); Phosphate; Pyrophosphate; Water; cis-Vaccenoyl-CoA

## Reactions and transport
1. NADH + Dihydroxyacetone phosphate + Hydrogen Ion => NAD + Glycerol 3-phosphate; catalysed by Glycerol-3-phosphate dehydrogenase [NAD(+)], cytoplasmic (Gpd1l)
2. Clupanodonoyl-CoA + Glycerol 3-phosphate => Coenzyme A + LPA(22:5(7Z,10Z,13Z,16Z,19Z)/0:0); catalysed by Glycerol-3-phosphate acyltransferase 2, mitochondrial (Gpat2)
3. LPA(22:5(7Z,10Z,13Z,16Z,19Z)/0:0) + cis-Vaccenoyl-CoA => Coenzyme A + PA(22:5(7Z,10Z,13Z,16Z,19Z)/18:1(11Z)); catalysed by 1-acylglycerol-3-phosphate O-acyltransferase 1
4. Transport: PA(22:5(7Z,10Z,13Z,16Z,19Z)/18:1(11Z)) [Mitochondrial Outer Membrane] => PA(22:5(7Z,10Z,13Z,16Z,19Z)/18:1(11Z)) [Mitochondrial Inner Membrane]
5. Cytidine triphosphate + PA(22:5(7Z,10Z,13Z,16Z,19Z)/18:1(11Z)) => CDP-DG(22:5(7Z,10Z,13Z,16Z,19Z)/18:1(11Z)) + Pyrophosphate; catalysed by Phosphatidate cytidylyltransferase (Cds2); EC 2.7.7.41
6. CDP-DG(22:5(7Z,10Z,13Z,16Z,19Z)/18:1(11Z)) + Glycerol 3-phosphate => Cytidine monophosphate + PGP(22:5(7Z,10Z,13Z,16Z,19Z)/18:1(11Z)); catalysed by CDP-diacylglycerol--glycerol-3-phosphate 3-phosphatidyltransferase (Pgs1); EC 2.7.8.5
7. PGP(22:5(7Z,10Z,13Z,16Z,19Z)/18:1(11Z)) + Water => PG(22:5(7Z,10Z,13Z,16Z,19Z)/18:1(11Z)) + Phosphate; catalysed by Phosphatidylglycerophosphatase and protein-tyrosine phosphatase 1 (Ptpmt1)
8. CDP-DG(22:5(7Z,10Z,13Z,16Z,19Z)/18:1(9Z)) + PG(22:5(7Z,10Z,13Z,16Z,19Z)/18:1(11Z)) => CL(22:5(7Z,10Z,13Z,16Z,19Z)/18:1(11Z)/22:5(7Z,10Z,13Z,16Z,19Z)/18:1(9Z)) + Cytidine monophosphate; catalysed by Cardiolipin synthase (CMP-forming) (Crls1)

## Linked pathways
Glycolysis via Dihydroxyacetone phosphate